Pathway: Lysine biosynthesis - Endosymbiont of Pachyrhynchus infernalis
KEGG pathway eop00300
Organism: Endosymbiont of Pachyrhynchus infernalis (Prokaryotes > Bacteria > other Gammaproteobacteria > Nardonella)
Genes are placed on KEGG's reference pathway by orthology. The organism may not use every step.
Only part of this genome's gene assignments is listed here.
Class: Metabolism > Amino acid metabolism

## Reactions
- meso-2,6-Diaminoheptanedioate => UDP-N-acetylmuramoyl-L-alanyl-gamma-D-glutamyl-meso-2,6-diaminopimelate. ATP + UDP-N-acetylmuramoyl-L-alanyl-D-glutamate + meso-2,6-Diaminoheptanedioate <=> ADP + Orthophosphate + UDP-N-acetylmuramoyl-L-alanyl-gamma-D-glutamyl-meso-2,6-diaminopimelate (R02788, EC 6.3.2.13). Catalysed by UDP-N-acetylmuramoyl-L-alanyl-D-glutamate--2,6-diaminopimelate ligase: murE (NARPIN1_00120).
- UDP-N-acetylmuramoyl-L-alanyl-gamma-D-glutamyl-meso-2,6-diaminopimelate => UDP-N-acetylmuramoyl-L-alanyl-D-glutamyl-6-carboxy-L-lysyl-D-alanyl-D-alanine. ATP + UDP-N-acetylmuramoyl-L-alanyl-gamma-D-glutamyl-meso-2,6-diaminopimelate + D-Alanyl-D-alanine <=> ADP + Orthophosphate + UDP-N-acetylmuramoyl-L-alanyl-D-glutamyl-6-carboxy-L-lysyl-D-alanyl-D-alanine (R04617, EC 6.3.2.10). Catalysed by UDP-N-acetylmuramoyl-tripeptide--D-alanyl-D-alanine ligase: murF (NARPIN1_00130).
